Fructose and mannose metabolism in an organism or community that the file does not name
Subsystem of ModelinRefCondition_fprica (SystemsBioinformatics/cbmpy), a genome-scale metabolic model of an organism or community that the file does not name. It holds 3 reactions.
The model file names no subsystems; reactions are grouped by the subsystem or pathway that their identifiers have in BiGG, VMH, KEGG or MetaCyc, so a group may be only a fragment of its pathway.

reaction | equation | compartment | EC | gene rule | PMID
GDP-L-fucose synthase | H+ + NADPH + GDP-4-dehydro-6-deoxy-D-mannose -> NADP+ + GDP-L-fucose | cytosol | 1.1.1.271 | - | -
D-Fructose 1-phosphate D-glyceraldehyde-3-phosphate-lyase | D-Fructose 1-phosphate <-> D-Glyceraldehyde + Dihydroxyacetone phosphate | cytosol | 4.1.2.13 | - | -
mannose-1-phosphate guanylyltransferase | H+ + GTP + D-Mannose 1-phosphate -> Diphosphate + GDP-D-mannose | cytosol | 2.7.7.13 | - | -